Lactobacillus rhamnosus strain Lrh12 (Tjmoutinho/Lactobacillus): genome-scale metabolic model of Lacticaseibacillus rhamnosus
File 47715.169.xml in the GitHub repository Tjmoutinho/Lactobacillus.

The model has 1117 reactions, 1166 metabolites and 674 genes. Metabolites by compartment: cytosol 1061, extracellular 105.
The model file names no subsystems; reactions are grouped by the subsystem or pathway that their identifiers have in BiGG, VMH, KEGG or MetaCyc, so a group may be only a fragment of its pathway.

Subsystems (reactions, genes):
- Reactions with no subsystem: 296, 242
- Transport: 111, 117
- Exchange and demand reactions: 106, 0
- Purine metabolism: 52, 40
- Pyrimidine metabolism: 45, 40
- Glycolysis / Gluconeogenesis: 23, 33
- Glycine, serine and threonine metabolism: 20, 25
- Pentose phosphate pathway: 18, 27
- Pentose and glucuronate interconversions: 17, 16
- Galactose metabolism: 15, 32
- Histidine metabolism: 15, 15
- Amino sugar and nucleotide sugar metabolism: 15, 18
- Porphyrin and chlorophyll metabolism: 14, 3
- Starch and sucrose metabolism: 12, 18
- Arginine and proline metabolism: 12, 9
- Alanine, aspartate and glutamate metabolism: 12, 13
- Fatty acid biosynthesis: 12, 6
- One carbon pool by folate: 11, 7
- Pantothenate and CoA biosynthesis: 10, 9
- Glycerophospholipid metabolism: 10, 10
- Pyruvate metabolism: 10, 26
- Nicotinate and nicotinamide metabolism: 10, 9
- Terpenoid backbone biosynthesis: 9, 12
- Cysteine and methionine metabolism: 9, 12
- Fructose and mannose metabolism: 9, 17
- Streptomycin biosynthesis: 8, 9
- Lysine biosynthesis: 8, 7
- Propanoate metabolism: 8, 13
- Glyoxylate and dicarboxylate metabolism: 8, 10
- Peptidoglycan biosynthesis: 7, 5
- Thiamine metabolism: 7, 9
- Naphthalene degradation: 7, 3
- Ubiquinone and other terpenoid-quinone biosynthesis: 7, 7
- Primary bile acid biosynthesis: 6, 2
- Vitamin B6 metabolism: 6, 5
- Phenylalanine, tyrosine and tryptophan biosynthesis: 6, 8
- Fatty acid elongation: 6, 2
- Inositol phosphate metabolism: 6, 6
- Anthocyanin biosynthesis: 6, 1
- Glutathione metabolism: 5, 7
- Sphingolipid metabolism: 4, 3
- Atrazine degradation: 4, 2
- Retinol metabolism: 4, 4
- Valine, leucine and isoleucine degradation: 4, 3
- Folate biosynthesis: 4, 2
- Tryptophan metabolism: 4, 3
- Methane metabolism: 3, 8
- Phenylalanine metabolism: 3, 7
- Citrate cycle (TCA cycle): 3, 3
- Glycerolipid metabolism: 3, 5
- Ascorbate and aldarate metabolism: 3, 4
- Taurine and hypotaurine metabolism: 3, 5
- Geraniol degradation: 3, 1
- Riboflavin metabolism: 3, 2
- Carbon fixation in photosynthetic organisms: 3, 6
- Chloroalkane and chloroalkene degradation: 3, 3
- Drug metabolism - cytochrome P450: 3, 2
- Butanoate metabolism: 3, 3
- D-Glutamine and D-glutamate metabolism: 3, 3
- Limonene and pinene degradation: 2, 1
- glycerol-3-phosphate to cytochrome bo oxidase electron transfer: 2, 2
- beta-Alanine metabolism: 2, 3
- Fatty Acid Degradation: 2, 4
- Steroid biosynthesis: 2, 1
- Arachidonic acid metabolism: 2, 1
- Ether lipid metabolism: 2, 1
- Polycyclic aromatic hydrocarbon degradation: 2, 1
- Lysine degradation: 2, 2
- D-Alanine metabolism: 2, 2
- Carotenoid biosynthesis: 2, 2
- Glycosphingolipid biosynthesis - ganglio series: 2, 2
- Benzoate degradation: 2, 2
- long-chain fatty acid activation: 2, 1
- Drug metabolism - other enzymes: 2, 2
- Tyrosine metabolism: 2, 5
- glycine betaine biosynthesis IV (from glycine): 2, 0
- superpathway of chorismate metabolism: 2, 0
- S-adenosyl-L-methionine cycle I: 1, 1
- superpathway of purines degradation in plants: 1, 1
- superpathway of (Kdo)2-lipid A biosynthesis: 1, 1
- (aminomethyl)phosphonate degradation: 1, 1
- Phosphonate and phosphinate metabolism: 1, 1
- 2-deoxy-D-glucose 6-phosphate degradation: 1, 1
- pyruvate fermentation to opines: 1, 1
- fructan biosynthesis: 1, 2
- glycerol degradation I: 1, 2
- citrate lyase activation: 1, 1
- Clavulanic acid biosynthesis: 1, 1
- Aminobenzoate degradation: 1, 1
- Synthesis and degradation of ketone bodies: 1, 1
- Lipoic acid metabolism: 1, 1
- succinoglycan biosynthesis: 1, 2
- Selenocompound metabolism: 1, 2
- Flavone and flavonol biosynthesis: 1, 1
- rubber biosynthesis: 1, 1
- Nitrogen metabolism: 1, 1
- sophoraflavanone G biosynthesis: 1, 2
- glycerol degradation V: 1, 3
- heterolactic fermentation: 1, 2
- ATP biosynthesis: 1, 6
- Lipopolysaccharide biosynthesis: 1, 1
- superpathway of methylglyoxal degradation: 1, 2
- aerobic respiration I (cytochrome c): 1, 1
- dibenzothiophene desulfurization: 1, 3
- lactose degradation II: 1, 1
- Cyanoamino acid metabolism: 1, 1
- ophiobolin F biosynthesis: 1, 3
- Metabolism of xenobiotics by cytochrome P450: 1, 2
- vicianin bioactivation: 1, 3
- L-lysine biosynthesis V: 1, 1
- superpathway of cytosolic glycolysis (plants), pyruvate dehydrogenase and TCA cycle: 1, 1
- Styrene degradation: 1, 1
- C5-Branched dibasic acid metabolism: 1, 2
- sedoheptulose bisphosphate bypass: 1, 2
- pentose phosphate pathway (oxidative branch) I: 1, 1
- 2'-deoxymugineic acid phytosiderophore biosynthesis: 1, 1
- superpathway of pentose and pentitol degradation: 1, 1
- L-leucine degradation I: 1, 0
- L-isoleucine degradation I: 1, 0
- enterobacterial common antigen biosynthesis: 1, 0
- poly(ribitol phosphate) wall teichoic acid biosynthesis I (B. subtilis): 1, 0

Biomass reaction GramPositiveBiomass auto biomass: 41.2914 ATP + 0.00793966 NAD + 0.00793966 NADP + 0.00793966 CoA + 0.00793966 FAD + 0.00793966 Pyridoxal phosphate + 0.00793966 S-Adenosyl-L-methionine + 0.261005 L-Glutamate + 0.00793966 Heme + 0.00793966 Mn2+ + 0.409331 Glycine + 0.00793966 Zn2+ + 0.267561 L-Alanine + 0.0424026 GTP + 0.323695 L-Lysine + 0.148326 L-Aspartate + 0.00793966 GSH + 0.00793966 Sulfate + 0.193398 L-Arginine + 0.0261242 CTP + 0.261005 L-Glutamine + 0.216753 L-Serine + 0.00793966 TPP + 0.00793966 Cu2+ + 0.113498 L-Methionine + 0.0282247 UTP + 0.00793966 Ca2+ + 0.0544956 L-Tryptophan + 0.176189 L-Phenylalanine + 41.257 H+ + 0.11104 L-Tyrosine + 0.056954 L-Cysteine + 0.00793966 Tetrahydrofolate + 0.00793966 Cl- + 0.34746 L-Leucine + 0.0143401 dATP + 0.00793966 Putrescine + 0.0819482 L-Histidine + 0.161028 L-Proline + 0.148326 L-Asparagine + 0.00793966 Co2+ + 0.307716 L-Valine + 0.186842 L-Threonine + 0.00793966 Calomide + 0.00793966 10-Formyltetrahydrofolate + 0.00793966 K+ + 0.00793966 Riboflavin + 0.0125342 dGTP + 0.00793966 Mg + 0.00793966 Spermidine + 0.270429 L-Isoleucine + 0.00793966 5-Methyltetrahydrofolate + 0.0125342 dCTP + 0.0143401 TTP + 0.00793966 Siroheme + 0.00180606 Bactoprenyl diphosphate + 0.00793966 Fe2+ + 0.00793966 fe3 + 0.00180606 tcam + 0.00793966 ACP + 0.00793966 2-Demethylmenaquinone 8 + 0.00793966 Menaquinone 8 + 0.00858713 phosphatidylethanolamine dioctadecanoyl + 0.00858713 Phosphatidylglycerol dioctadecanoyl + 0.00793966 Ubiquinone-8 + 0.00180606 Peptidoglycan polymer (n subunits) + 0.00180606 glycerol teichoic acid (n=45), linked, unsubstituted + 0.00180606 glycerol teichoic acid (n=45), linked, D-ala substituted + 0.00180606 glycerol teichoic acid (n=45), linked, glucose substituted + 0.00858713 Diisoheptadecanoylphosphatidylethanolamine + 0.00858713 Dianteisoheptadecanoylphosphatidylethanolamine + 0.00858713 Diisoheptadecanoylphosphatidylglycerol + 0.00858713 Dianteisoheptadecanoylphosphatidylglycerol + 0.00180606 Stearoyllipoteichoic acid (n=24), linked, unsubstituted + 0.00180606 Isoheptadecanoyllipoteichoic acid (n=24), linked, unsubstituted + 0.00180606 Anteisoheptadecanoyllipoteichoic acid (n=24), linked, unsubstituted + 0.00180606 Stearoyllipoteichoic acid (n=24), linked, glucose substituted + 0.00180606 Isoheptadecanoyllipoteichoic acid (n=24), linked, glucose substituted + 0.00180606 Anteisoheptadecanoyllipoteichoic acid (n=24), linked, glucose substituted + 0.00180606 Stearoyllipoteichoic acid (n=24), linked, N-acetyl-D-glucosamine + 0.00180606 Isoheptadecanoyllipoteichoic acid (n=24), linked, N-acetyl-D-glucosamine + 0.00180606 Anteisoheptadecanoyllipoteichoic acid (n=24), linked, N-acetyl-D-glucosamine + 0.00180606 Stearoyllipoteichoic acid (n=24), linked, D-alanine substituted + 0.00180606 Isoheptadecanoyllipoteichoic acid (n=24), linked, D-alanine substituted + 0.00180606 Anteisoheptadecanoyllipoteichoic acid (n=24), linked, D-alanine substituted + 0.00858713 Stearoylcardiolipin (B. subtilis) + 0.00858713 Isoheptadecanoylcardiolipin (B. subtilis) + 0.00858713 Anteisoheptadecanoylcardiolipin (B. subtilis) + Protein biosynthesis + DNA replication + RNA transcription => 45.354 H2O + 41.257 ADP + 41.2491 Phosphate + 0.184895 PPi + 0.00793966 Dimethylbenzimidazole + 0.00793966 Cobinamide + Biomass + 0.00793966 apo-ACP + 0.00722423 Peptidoglycan polymer (n-1 subunits)